ATLASmodel_new (apachecolab/GEM-Generation-Pipeline): DDT degradation
Organism: an organism or community that the file does not name
12 reactions.
The model file names no subsystems; reactions are grouped by the subsystem or pathway that their identifiers have in BiGG, VMH, KEGG or MetaCyc, so a group may be only a fragment of its pathway.

reaction | equation | compartment | EC | gene rule | PMID
R5778 | NAD+|NAD|Nicotinamideadenine dinucleotide|DPN|Diphosphopyridinenucleotide|Nadide| + cis-2,3-Dihydrodiol 1,1,1-Trichloro-2,2-bis(4'-chlorophenyl)ethane ⇌ NADH|DPNH|Reducednicotinamide adenine dinucleotide| + H+ + 2,3-Dihydroxy 1,1,1-Trichloro-2,2-bis(4'-chlorophenyl)ethane | several | - | - | -
R6289 | NADP+|NADP|Nicotinamideadenine dinucleotide phosphate|beta-Nicotinamideadenine dinucleotide phosphate|TPN|Triphosphopyridinenucleotide| + cis-2,3-Dihydrodiol 1,1,1-Trichloro-2,2-bis(4'-chlorophenyl)ethane ⇌ NADPH + H+ + 2,3-Dihydroxy 1,1,1-Trichloro-2,2-bis(4'-chlorophenyl)ethane | several | - | - | -
R10919 | Oxygen + 2,3-Dihydroxy 1,1,1-Trichloro-2,2-bis(4'-chlorophenyl)ethane ⇌ 6-Oxo-2-hydroxy-7-(4'-chlorophenyl)-3,8,8,8-tetrachloroocta-2E,4E-dienoate | several | - | - | -
R10977 | Oxygen + 1,1-Dichloro-2-(dihydroxy-4'-chlorophenyl)-2-(4'-chlorophenyl)ethylene ⇌ 6-Oxo-2-hydroxy-7-(4'-chlorophenyl)-3,8,8-trichloroocta-2E,4E,7E-trienoate | several | - | - | -
R131054 | H2O + 6-Oxo-2-hydroxy-7-(4'-chlorophenyl)-3,8,8-trichloroocta-2E,4E,7E-trienoate ⇌ 2-(4'-Chlorophenyl)-3,3-dichloropropenoate + 2-Hydroxy-3-chloropenta-2,4-dienoate | several | - | - | -
R131212 | H2O + 1-Chloro-2,2-bis(4'-chlorophenyl)ethane ⇌ Cl- + 2,2-Bis(4'-chlorophenyl)ethanol | several | - | - | -
R132435 | 2,2-Bis(4'-chlorophenyl)ethanol ⇌ H2O + unsym-Bis(4'-chlorophenyl)ethylene | several | - | - | -
R133318 | 1-Chloro-2,2-bis(4'-chlorophenyl)ethane ⇌ Cl- + unsym-Bis(4'-chlorophenyl)ethylene | several | - | - | -
R22524 | 2 H+ + 1,1-Dichloro-2,2-bis(4-chlorophenyl)ethylene ⇌ Cl- + 1-Chloro-2,2-bis(4'-chlorophenyl)ethylene | several | - | - | -
R133317 | TDE ⇌ Cl- + 1-Chloro-2,2-bis(4'-chlorophenyl)ethylene | several | - | - | -
R133315 | DDT ⇌ Cl- + 1,1-Dichloro-2,2-bis(4-chlorophenyl)ethylene | several | - | - | -
R131664 | Bis(4'-chlorophenyl)acetate ⇌ CO2 + Bis(4'-chlorophenyl)methane | several | - | - | -